One subsystem of Path2Models BMID000000141221, a genome-scale metabolic model of Pectobacterium carotovorum subsp. carotovorum (strain PC1): 1 reaction and 2 genes.
The model assigns no subsystems; reactions are grouped by the KEGG pathway of their KEGG reaction, so a group may be only a fragment of its pathway. Arrows are two-way because the pipeline did not curate directions.

- CoA + 3-oxo-3-phenylpropionyl-CoA <=> acetyl-CoA(4-) + benzoyl-CoA in the intracellular. R05506 (EC 2.3.1.-, 2.3.1.16), encoded by PC1_2822 or PC1_4045.

Genes: PC1_2822, PC1_4045

Subsystem: Ethylbenzene degradation